Pinene, camphor and geraniol degradation - Francisella tularensis subsp. tularensis TI0902
KEGG pathway ftt00907
Organism: Francisella tularensis subsp. tularensis TI0902 (Prokaryotes > Bacteria > other Gammaproteobacteria > Francisella)
Genes are placed on KEGG's reference pathway by orthology. The organism may not use every step.
Class: Metabolism > Metabolism of terpenoids and polyketides

Reactions:
7-Methyl-3-oxo-6-octenoyl-CoA => 5-Methylhex-4-enoyl-CoA. 7-Methyl-3-oxo-6-octenoyl-CoA + CoA <=> 5-Methylhex-4-enoyl-CoA + Acetyl-CoA (R08091, EC 2.3.1.16). Catalysed by acetyl-CoA acyltransferase: fadA (FTV_1461).
5-Methyl-3-oxo-4-hexenoyl-CoA => 3-Methylcrotonyl-CoA. 5-Methyl-3-oxo-4-hexenoyl-CoA + CoA <=> 3-Methylcrotonyl-CoA + Acetyl-CoA (R08095, EC 2.3.1.16). Catalysed by acetyl-CoA acyltransferase: fadA.
